Cardiolipin Biosynthesis CL(10:0/12:0/16:0/a-25:0) (SMP0176558, PW178250)

Organism: Homo sapiens
Category: Metabolite Pathway / Metabolic

Description
Cardiolipin (CL) is an important component of the inner mitochondrial membrane where it constitutes about 20% of the total lipid composition. It is essential for the optimal function of numerous enzymes that are involved in mitochondrial energy metabolism (Wikipedia). Cardiolipin biosynthesis occurs mainly in the mitochondria, but there also exists an alternative synthesis route for CDP-diacylglycerol that takes place in the endoplasmic reticulum. This second route may supplement this pathway. All membrane-localized enzymes are coloured dark green in the image. First, dihydroxyacetone phosphate (or glycerone phosphate) from glycolysis is used by the cytosolic enzyme glycerol-3-phosphate dehydrogenase [NAD(+)] to synthesize sn-glycerol 3-phosphate. Second, the mitochondrial outer membrane enzyme glycerol-3-phosphate acyltransferase esterifies an acyl-group to the sn-1 position of sn-glycerol 3-phosphate to form 1-acyl-sn-glycerol 3-phosphate (lysophosphatidic acid or LPA). Third, the enzyme 1-acyl-sn-glycerol-3-phosphate acyltransferase converts LPA into phosphatidic acid (PA or 1,2-diacyl-sn-glycerol 3-phosphate) by esterifying an acyl-group to the sn-2 position of the glycerol backbone. PA is then transferred to the inner mitochondrial membrane to continue cardiolipin synthesis. Fourth, magnesium-dependent phosphatidate cytidylyltransferase catalyzes the conversion of PA into CDP-diacylglycerol. Fifth, CDP-diacylglycerol--glycerol-3-phosphate 3-phosphatidyltransferase synthesizes phosphatidylglycerophosphate (PGP). Sixth, phosphatidylglycerophosphatase and protein-tyrosine phosphatase dephosphorylates PGP to form phosphatidylglycerol (PG). Last, cardiolipin synthase catalyzes the synthesis of cardiolipin by transferring a phosphatidyl group from a second CDP-diacylglycerol to PG. It requires a divalent metal cation cofactor.

References
PMID 16678169, PMID 21173190, PMID 22409430, PMID 18238778, PMID 16460752, PMID 24549054, PMID 7772607, PMID 14702039, PMID 17974005